AGORA2 Eubacterium sp SB2: CoA synthesis
Organism: Eubacterium sp SB2
8 reactions and 5 genes.

1. acyl-carrier protein synthase, EC 2.7.8.7
   apoprotein + Coenzyme A → acyl carrier protein + proton + adenosine 3,5-bismonophosphate(4-)  (cytosol)
   MetaNetX MNXR81542

2. 2 dehydropantoate 2 reductase, EC 1.1.1.169
   2-Dehydropantoate + proton + Nicotinamide adenine dinucleotide phosphate - reduced ⇌ Nicotinamide adenine dinucleotide phosphate + (R)-Pantoate  (cytosol)
   Genes: BN1938_RS00420
   MetaNetX MNXR1788

3. Pantothenate Kinase, EC 2.7.1.33
   ATP + (R)-Pantothenate → D-4-Phosphopantothenate + ADP + proton  (cytosol)
   Genes: BN1938_RS19180
   Rhea 16376; KEGG R03018; MetaNetX MNXR103050

4. Phosphopantothenate-Cysteine Ligase, EC 6.3.2.-, 6.3.2.5
   D-4-Phosphopantothenate + ATP + L-cysteine → N-((R)-4-Phosphopantothenoyl)-L-cysteine + AMP + proton + Diphosphate  (cytosol)
   Rhea 25159; KEGG R04230; MetaNetX MNXR103120

5. Phosphopantothenoylcysteine Decarboxylase, EC 4.1.1.36
   N-((R)-4-Phosphopantothenoyl)-L-cysteine + proton → Carbon dioxide + Pantetheine 4-phosphate  (cytosol)
   Rhea 16796; KEGG R03269; MetaNetX MNXR103098

6. Phosphopantetheine Adenylyltransferase (Ec 2.7.7.3)
   ATP + proton + Pantetheine 4-phosphate → Dephospho-CoA + Diphosphate  (cytosol)
   Genes: BN1938_RS21950 or BN1938_RS20815
   MetaNetX MNXR4514

7. Dephospho Coenzyme A Kinase, EC 2.7.1.24
   ATP + Dephospho-CoA → ADP + Coenzyme A + proton  (cytosol)
   Genes: BN1938_RS21870
   Rhea 18248; KEGG R00130; MetaNetX MNXR97762

8. ATP:Pantothenate 4-Phosphotransferase, EC 2.7.1.33
   ATP + pantetheine ⇌ ADP + proton + Pantetheine 4-phosphate  (cytosol)
   Genes: BN1938_RS19180
   MetaNetX MNXR5843

Genes: BN1938_RS21870, BN1938_RS00420, BN1938_RS19180, BN1938_RS21950, BN1938_RS20815